Ubiquinone and other terpenoid-quinone biosynthesis - Dietzia sp. oral taxon 368
KEGG pathway dit00130
Organism: Dietzia sp. oral taxon 368 (Prokaryotes > Bacteria > Actinomycetota > Dietzia)
Derived from the reference map by orthology, which does not show that the pathway is active here.
Class: Metabolism > Metabolism of cofactors and vitamins

Ubiquinone (UQ), also called coenzyme Q, and plastoquinone (PQ) are electron carriers in oxidative phosphorylation and photosynthesis, respectively. The quinoid nucleus of ubiquinone is derived from the shikimate pathway; 4-hydroxybenzoate is directly formed from chorismate in bacteria, while it can be formed from either chorismate or tyrosine in yeast. The following biosynthesis of terpenoid moiety involves reactions of prenylation, decarboxylation, and three hydroxylations alternating with three methylations. The order of these reactions are somewhat different between bacteria and yeast. Phylloquinone (vitamin K1), menaquinone (vitamin K2), and tocopherol (vitamin E) are fat-soluble vitamins. Phylloquinone is a compound present in all photosynthetic plants serving as a cofactor for photosystem I-mediated electron transport. Menaquinone is an obligatory component of the electron-transfer pathway in bacteria.

## Menaquinone biosynthesis, chorismate (+ polyprenyl-PP) => menaquinol (module M00116, partly present)
Step 1: Chorismate <=> Isochorismate (R01717, EC 5.4.4.2). Catalysed by isochorismate synthase: C3V38_15260.
Step 2: Isochorismate => 2-Succinyl-5-enolpyruvyl-6-hydroxy-3-cyclohexene-1-carboxylate. Isochorismate + 2-Oxoglutarate <=> 2-Succinyl-5-enolpyruvyl-6-hydroxy-3-cyclohexene-1-carboxylate + CO2 (R08165, EC 2.2.1.9). Catalysed by 2-succinyl-5-enolpyruvyl-6-hydroxy-3-cyclohexene-1-carboxylate synthase: C3V38_02100.
Step 3: 2-Succinyl-5-enolpyruvyl-6-hydroxy-3-cyclohexene-1-carboxylate => (1R,6R)-6-Hydroxy-2-succinylcyclohexa-2,4-diene-1-carboxylate. Reaction R08166. No gene is listed for this step.
Step 4: (1R,6R)-6-Hydroxy-2-succinylcyclohexa-2,4-diene-1-carboxylate => 2-Succinylbenzoate. 2-Succinylbenzoate + H2O <=> (1R,6R)-6-Hydroxy-2-succinylcyclohexa-2,4-diene-1-carboxylate (R04031, EC 4.2.1.113). Catalysed by o-succinylbenzoate synthase: C3V38_02135.
Step 5: 2-Succinylbenzoate => 2-Succinylbenzoyl-CoA. ATP + 2-Succinylbenzoate + CoA <=> AMP + Diphosphate + 2-Succinylbenzoyl-CoA (R04030, EC 6.2.1.26). Catalysed by o-succinylbenzoate---CoA ligase: C3V38_02145.
Step 6: 2-Succinylbenzoyl-CoA <=> 1,4-Dihydroxy-2-naphthoyl-CoA. 2-Succinylbenzoyl-CoA <=> 1,4-Dihydroxy-2-naphthoyl-CoA + H2O (R07263, EC 4.1.3.36). Catalysed by naphthoate synthase: C3V38_02140.
Step 7: 1,4-Dihydroxy-2-naphthoyl-CoA => 1,4-Dihydroxy-2-naphthoate. 1,4-Dihydroxy-2-naphthoyl-CoA + H2O <=> 1,4-Dihydroxy-2-naphthoate + CoA (R07262, EC 3.1.2.28). Catalysed by 1,4-dihydroxy-2-naphthoyl-CoA hydrolase: C3V38_13345, C3V38_13605.
Step 8: 1,4-Dihydroxy-2-naphthoate + all-trans-Polyprenyl diphosphate => Demethylmenaquinol. all-trans-Polyprenyl diphosphate + 1,4-Dihydroxy-2-naphthoate <=> Demethylmenaquinol + Diphosphate + CO2 (R10757, EC 2.5.1.74). Catalysed by 1,4-dihydroxy-2-naphthoate polyprenyltransferase: C3V38_02150.
Step 9: Demethylmenaquinol => Menaquinol. Demethylmenaquinol + S-Adenosyl-L-methionine <=> Menaquinol + S-Adenosyl-L-homocysteine (R09736, EC 2.1.1.163). Catalysed by demethylmenaquinone methyltransferase / 2-methoxy-6-polyprenyl-1,4-benzoquinol methylase: C3V38_02085.

## Further reactions
- 2,3-Dimethyl-5-phytylquinol <=> gamma-Tocopherol (R07502, EC 5.5.1.24). Catalysed by tocopherol cyclase: C3V38_00415.
- 2-Methyl-6-phytylquinol <=> delta-Tocopherol (R07503, EC 5.5.1.24). Catalysed by tocopherol cyclase: C3V38_00415.
- 6-Geranylgeranyl-2,3-dimethylbenzene-1,4-diol => gamma-Tocotrienol. gamma-Tocotrienol <=> 6-Geranylgeranyl-2,3-dimethylbenzene-1,4-diol (R10624, EC 5.5.1.24). Catalysed by tocopherol cyclase: C3V38_00415.
- 6-Geranylgeranyl-2-methylbenzene-1,4-diol => delta-Tocotrienol. delta-Tocotrienol <=> 6-Geranylgeranyl-2-methylbenzene-1,4-diol (R10623, EC 5.5.1.24). Catalysed by tocopherol cyclase: C3V38_00415.
- 2-Methoxy-6-all-trans-polyprenyl-1,4-benzoquinol => 5-Methoxy-2-methyl-3-(all-trans-polyprenyl)benzene-1,4-diol. S-Adenosyl-L-methionine + 2-Methoxy-6-all-trans-polyprenyl-1,4-benzoquinol <=> S-Adenosyl-L-homocysteine + 5-Methoxy-2-methyl-3-(all-trans-polyprenyl)benzene-1,4-diol (R09737, EC 2.1.1.201). Catalysed by demethylmenaquinone methyltransferase / 2-methoxy-6-polyprenyl-1,4-benzoquinol methylase: C3V38_02085.
- 2-Polyprenyl-6-methoxy-1,4-benzoquinone + S-Adenosyl-L-methionine <=> 2-Polyprenyl-3-methyl-6-methoxy-1,4-benzoquinone + S-Adenosyl-L-homocysteine (R08774). Catalysed by demethylmenaquinone methyltransferase / 2-methoxy-6-polyprenyl-1,4-benzoquinol methylase: C3V38_02085.

## Compounds on the reference map, across all species
L-Tyrosine; 4-Hydroxybenzoate; p-Coumaroyl-CoA; Chorismate; Geranyl diphosphate; Geranylgeranyl diphosphate; Ubiquinol; trans-Cinnamate; Homogentisate; 4-Coumarate; Menaquinone; Isochorismate; 3-(4-Hydroxyphenyl)pyruvate; Phylloquinone; alpha-Tocopherol; gamma-Tocopherol; 2-Succinylbenzoate; 4-Hydroxybenzoyl-CoA; 2-Succinylbenzoyl-CoA; Phylloquinol; 1,4-Dihydroxy-2-naphthoate; (R)-3-(4-Hydroxyphenyl)lactate; 4-(beta-D-Glucosyloxy)benzoate; all-trans-Nonaprenyl diphosphate; Phytyl diphosphate; 2-Polyprenylphenol; (1R,6R)-6-Hydroxy-2-succinylcyclohexa-2,4-diene-1-carboxylate; Menaquinol; all-trans-Polyprenyl diphosphate; 4-Hydroxy-3-polyprenylbenzoate; Vitamin K1 epoxide; Spirodilactone; Geranylhydroquinone; 2-Phytyl-1,4-naphthoquinone; delta-Tocopherol; beta-Tocopherol; alpha-Tocotrienol; beta-Tocotrienol; gamma-Tocotrienol; delta-Tocotrienol; 1,4-Dihydroxy-2-naphthoyl-CoA; 2-Methyl-6-phytylquinol; 2,3-Dimethyl-5-phytylquinol; 2-Succinyl-5-enolpyruvyl-6-hydroxy-3-cyclohexene-1-carboxylate; Plastoquinol-9; Futalosine; Dehypoxanthine futalosine; Cyclic dehypoxanthine futalosine; 1,4-Dihydroxy-6-naphthoate; Shikonin; 2-Polyprenyl-6-hydroxyphenol; 2-Polyprenyl-6-methoxyphenol; 3,4-Dihydroxy-5-polyprenylbenzoate; 3-Methoxy-4-hydroxy-5-polyprenylbenzoate; 2-Methyl-6-solanyl-1,4-benzoquinol; Geranyl-hydroxybenzoate; 3''-Hydroxy-geranylhydroquinone; Deoxyshikonin; Dihydroechinofuran; Dihydroshikonofuran; Demethylmenaquinol; 2-Methoxy-6-all-trans-polyprenyl-1,4-benzoquinol; 5-Methoxy-2-methyl-3-(all-trans-polyprenyl)benzene-1,4-diol; 2,3-Epoxymenaquinone; 6-Geranylgeranyl-2-methylbenzene-1,4-diol; 6-Geranylgeranyl-2,3-dimethylbenzene-1,4-diol; 3-[(1-Carboxyvinyl)oxy]benzoate; 6-Amino-6-deoxyfutalosine; Demethylphylloquinol; 3-Demethylubiquinol; 2-Carboxy-1,4-naphthoquinone

## Related pathways
- Oxidative phosphorylation; Phenylalanine, tyrosine and tryptophan biosynthesis; Terpenoid backbone biosynthesis
